L_lactis_NZ9000 (DriesClose/Validation-PaRMMoSaHN): (8E,10E)-dodeca-8,10-dienol biosynthesis
Organism: an organism or community that the file does not name
19 reactions and 1 gene.

1. Succinyl-CoA:acetyl-CoA C-acyltransferase (rxn00598_c0), EC 2.3.1.9, 2.3.1.16
   CoA + 3-Oxoadipyl-CoA -> Acetyl-CoA + Succinyl-CoA  (cytosol)
   Genes: KDHFCO_04870

2. acetyl-CoA:propanoyl-CoA 2-C-acetyltransferase (rxn00676_c0), EC 2.3.1.9, 2.3.1.16
   Acetyl-CoA + Propionyl-CoA <-> CoA + 2-Methylacetoacetyl-CoA  (cytosol)
   Genes: KDHFCO_04870

3. butanoyl-CoA:acetyl-CoA C-butanoyltransferase (rxn00874_c0), EC 2.3.1.9, 2.3.1.16
   Acetyl-CoA + Butyryl-CoA <-> CoA + 3-Oxohexanoyl-CoA  (cytosol)
   Genes: KDHFCO_04870

4. Octanoyl-CoA:acetyl-CoA C-acyltransferase (rxn02680_c0), EC 2.3.1.9, 2.3.1.16
   Acetyl-CoA + Octanoyl-CoA <-> CoA + 3-Oxodecanoyl-CoA  (cytosol)
   Genes: KDHFCO_04870

5. myristoyl-CoA:acetylCoA C-myristoyltransferase (rxn02804_c0), EC 2.3.1.9, 2.3.1.16
   Acetyl-CoA + Myristoyl-CoA <-> CoA + 3-Oxopalmitoyl-CoA  (cytosol)
   Genes: KDHFCO_04870

6. Decanoyl-CoA:acetyl-CoA C-acyltransferase (rxn03243_c0), EC 2.3.1.9, 2.3.1.16
   Acetyl-CoA + Decanoyl-CoA <-> CoA + 3-Oxododecanoyl-CoA  (cytosol)
   Genes: KDHFCO_04870

7. Hexanoyl-CoA:acetyl-CoA C-acyltransferase (rxn03248_c0), EC 2.3.1.9, 2.3.1.16
   Acetyl-CoA + Hexanoyl-CoA <-> CoA + 3-Oxooctanoyl-CoA  (cytosol)
   Genes: KDHFCO_04870

8. rxn03796 (rxn03796_c0), EC 2.3.1.9, 2.3.1.16
   CoA + Benzoyl acetyl-CoA <-> H+ + Acetyl-CoA + Benzoyl-CoA  (cytosol)
   Genes: KDHFCO_04870

9. Acyl-CoA:acetyl-CoA C-acyltransferase (rxn05831_c0), EC 2.3.1.9, 2.3.1.16
   Acetyl-CoA + Acyl-CoA <-> CoA + 3-Oxoacyl-CoA  (cytosol)
   Genes: KDHFCO_04870

10. Lauroyl-CoA:acetyl-CoA C-acyltransferase (rxn06510_c0), EC 2.3.1.9, 2.3.1.16
   Acetyl-CoA + Lauroyl-CoA <-> CoA + 3-Oxotetradecanoyl-CoA  (cytosol)
   Genes: KDHFCO_04870

11. rxn07681 (rxn07681_c0), EC 2.3.1.9, 2.3.1.16
   Acetyl-CoA + OPC6-CoA <-> CoA + 3-Oxo-OPC8-CoA  (cytosol)
   Genes: KDHFCO_04870

12. rxn07685 (rxn07685_c0), EC 2.3.1.9, 2.3.1.16
   Acetyl-CoA + OPC4-CoA <-> CoA + 3-Oxo-OPC6-CoA  (cytosol)
   Genes: KDHFCO_04870

13. rxn07689 (rxn07689_c0), EC 2.3.1.9, 2.3.1.16
   Acetyl-CoA + (+)-7-Isojasmonic acid CoA <-> CoA + 3-Oxo-OPC4-CoA  (cytosol)
   Genes: KDHFCO_04870

14. rxn07727 (rxn07727_c0), EC 2.3.1.9, 2.3.1.16
   Acetyl-CoA + (4Z,7Z,10Z,13Z,16Z,19Z)-Docosahexaenoyl-CoA <-> CoA + (6Z,9Z,12Z,15Z,18Z,21Z)-3-Oxotetracosahexa-6,9,12,15,18,21-enoyl-CoA  (cytosol)
   Genes: KDHFCO_04870

15. rxn07743 (rxn07743_c0), EC 2.3.1.9, 2.3.1.16
   Acetyl-CoA + (4Z,7Z,10Z,13Z,16Z)-Docosapentaenoyl-CoA <-> CoA + (6Z,9Z,12Z,15Z,18Z)-3-Oxotetracosapenta-6,9,12,15,18-enoyl-CoA  (cytosol)
   Genes: KDHFCO_04870

16. 7-methyl-3-oxo-6-octenoyl-CoA:acetyl-CoA C-acyltransferase (rxn07880_c0), EC 2.3.1.9, 2.3.1.16
   CoA + 7-Methyl-3-oxo-6-octenoyl-CoA <-> Acetyl-CoA + 5-Methylhex-4-enoyl-CoA  (cytosol)
   Genes: KDHFCO_04870

17. 3-methylcrotonyl-CoA:acetyl-CoA C-acyltransferase (rxn07884_c0), EC 2.3.1.9, 2.3.1.16
   CoA + 5-Methyl-3-oxo-4-hexenoyl-CoA <-> H+ + Acetyl-CoA + Dimethylacryloyl-CoA  (cytosol)
   Genes: KDHFCO_04870

18. acetyl-CoA C-acyltransferase, putative / 3-ketoacyl-CoA thiolase, putative (rxn03288_c0), EC 2.3.1.9, 2.3.1.16
   CoA + 3alpha,7alpha-Dihydroxy-5beta-24-oxocholestanoyl-CoA -> Propionyl-CoA + Chenodeoxyglycocholoyl-CoA  (cytosol)
   Genes: KDHFCO_04870

19. 3-ketoacyl-CoA thiolase (rxn08767_c0), EC 2.3.1.9, 2.3.1.16
   CoA + 3-Oxostearoyl-CoA -> H+ + Acetyl-CoA + Palmitoyl-CoA  (cytosol)
   Genes: KDHFCO_04870